One subsystem of Theobroma_cacao_SEED_model (dengxiao01/model_contorl), a genome-scale metabolic model of Theobroma cacao: 32 reactions and 15 genes.
The model file names no subsystems; reactions are grouped by the subsystem or pathway that their identifiers have in BiGG, VMH, KEGG or MetaCyc, so a group may be only a fragment of its pathway.

- NADPH + H+ + 4-Coumaroyl-CoA ⇌ NADP + CoA + p-Coumaraldehyde in the cytosol_0. 4 Hydroxycinnamyl aldehyde NADP plus oxidoreductase CoA hydroxycinnamoylating (EC 1.2.1.44), encoded by Thecc1EG027422t1.
- NADPH + H+ + p-Coumaraldehyde ⇌ NADP + p-Coumaryl alcohol in the cytosol_0. 4-Coumaryl alcohol:NADP+ oxidoreductase (EC 1.1.1.195), encoded by Thecc1EG000698t1 or Thecc1EG015570t3 or Thecc1EG007141t1 or Thecc1EG000946t1 or Thecc1EG000949t1 or Thecc1EG001323t1 or Thecc1EG000947t1.
- ATP + CoA + Caffeate → PPi + AMP + H+ + Caffeoyl-CoA in the cytosol_0. Caffeate CoA ligase AMP forming (EC 6.2.1.12), encoded by Thecc1EG025459t1 or Thecc1EG029272t1 or Thecc1EG038994t1.
- Quinate + Caffeoyl-CoA → CoA + Chlorogenate in the cytosol_0. Caffeoyl CoA quinate O 3 4 dihydroxycinnamoyltransferase (EC 2.3.1.133, 2.3.1.99, 3.1.2.-), encoded by unknown gene.
- Caffeoyl-CoA + Shikimate → CoA + (3R,4R,5R)-5-{[(2E)-3-(3,4-dihydroxyphenyl)prop-2-enoyl]oxy}-3,4-dihydroxycyclohex-1-ene-1-carboxylate in the cytosol_0. RXN-2621 (EC 3.1.2.-), encoded by unknown gene.
- ATP + CoA + (E)-Cinnamate → PPi + AMP + H+ + Cinnamoyl-CoA in the cytosol_0. trans-Cinnamate:CoA ligase (AMP-forming) (EC 6.2.1.-, 6.2.1.12), encoded by unknown gene.
- 4-Coumaroyl-CoA + Shikimate → CoA + 4-Coumaroylshikimate in the cytosol_0. 4-Coumaroyl-CoA:shikimate O-(hydroxycinnamoyl)transferase (EC 2.3.1.133), encoded by unknown gene.
- NADPH + O2 + H+ + 4-Coumaroylshikimate → H2O + NADP + (3R,4R,5R)-5-{[(2E)-3-(3,4-dihydroxyphenyl)prop-2-enoyl]oxy}-3,4-dihydroxycyclohex-1-ene-1-carboxylate in the cytosol_0. RXN-2581 (EC 1.14.13.36), encoded by Thecc1EG023882t1.
- NADP + Coniferol ⇌ NADPH + H+ + Ferulaldehyde in the cell_Wall_0. coniferyl alcohol:NADP+ oxidoreductase (EC 1.1.1.194, 1.1.1.195), encoded by Thecc1EG000698t1 or Thecc1EG015570t3 or Thecc1EG007141t1 or Thecc1EG000946t1 or Thecc1EG000949t1 or Thecc1EG001323t1 or Thecc1EG000947t1.
- S-Adenosyl-L-methionine + Caffeate ⇌ S-Adenosyl-homocysteine + H+ + Ferulate in the cytosol_0. S Adenosyl L methionine 3 4 dihydroxy trans cinnamate 3 O methyltransferase (EC 2.1.1.68), encoded by unknown gene.
- S-Adenosyl-L-methionine + 5-Hydroxyferulate ⇌ S-Adenosyl-homocysteine + H+ + Sinapate in the cytosol_0. S Adenosyl L methionine 3 4 dihydroxy trans cinnamate 3 O methyltransferase (EC 2.1.1.68), encoded by unknown gene.
- S-Adenosyl-L-methionine + 5-Hydroxyconiferaldehyde ⇌ S-Adenosyl-homocysteine + H+ + Sinapaldehyde in the cytosol_0. S adenosyl L methionine 3 4 dihydroxy trans cinnamate 3 O methyltransferase (EC 2.1.1.68), encoded by unknown gene.
- NADPH + H+ + Sinapaldehyde ⇌ NADP + Sinapyl alcohol in the cytosol_0. Sinapyl alcohol:NADP+ oxidoreductase (EC 1.1.1.195), encoded by Thecc1EG000698t1 or Thecc1EG015570t3 or Thecc1EG007141t1 or Thecc1EG000946t1 or Thecc1EG000949t1 or Thecc1EG001323t1 or Thecc1EG000947t1.
- UDP-glucose + Sinapyl alcohol ⇌ UDP + Syringin in the cytosol_0. UDPglucose:coniferyl-alcohol 4'-beta-D-glucosyltransferase (EC 2.4.1.111), encoded by unknown gene.
- H2O + NADP + Sinapaldehyde ⇌ NADPH + 2 H+ + Sinapate in the cytosol_0. sinapoyl aldehyde:NADP oxidoreductase (EC 1.2.1.68), encoded by Thecc1EG037908t1.
- ATP + CoA + Ferulate → PPi + AMP + H+ + Feruloyl-CoA in the cytosol_0. Ferulate:CoA ligase (AMP-forming) (EC 6.2.1.12, 6.2.1.34), encoded by Thecc1EG025459t1 or Thecc1EG029272t1 or Thecc1EG038994t1.
- NADP + CoA + Ferulaldehyde ⇌ NADPH + H+ + Feruloyl-CoA in the cytosol_0. Coniferyl aldehyde NADP plus oxidoreductase CoA feruloylating (EC 1.2.1.44), encoded by Thecc1EG027422t1.
- NADPH + O2 + H+ + Ferulate → H2O + NADP + 5-Hydroxyferulate in the cytosol_0. rxn02554 (EC 1.14.13.-), encoded by Thecc1EG006794t1 or Thecc1EG000258t1.
- H2O + NAD + Ferulaldehyde ⇌ NADH + 2 H+ + Ferulate in the cytosol_0. Coniferyl aldehyde:NAD oxidoreductase (EC 1.2.1.68), encoded by Thecc1EG037908t1.
- H2O + NADP + Ferulaldehyde ⇌ NADPH + 2 H+ + Ferulate in the cytosol_0. Coniferyl aldehyde:NADP oxidoreductase (EC 1.2.1.68), encoded by Thecc1EG037908t1.
- NADPH + O2 + H+ + Ferulate → H2O + NADP + 5-Hydroxyferulate in the endoplasmic_Reticulum_0. rxn02554 (EC 1.14.13.-), encoded by Thecc1EG006794t1 or Thecc1EG000258t1.
- NADPH + H+ + Sinapaldehyde ⇌ NADP + Sinapyl alcohol in the cell_Wall_0. Sinapyl alcohol:NADP+ oxidoreductase (EC 1.1.1.195), encoded by Thecc1EG000698t1 or Thecc1EG015570t3 or Thecc1EG007141t1 or Thecc1EG000946t1 or Thecc1EG000949t1 or Thecc1EG001323t1 or Thecc1EG000947t1.
- NADPH + H+ + p-Coumaraldehyde ⇌ NADP + p-Coumaryl alcohol in the cell_Wall_0. 4-Coumaryl alcohol:NADP+ oxidoreductase (EC 1.1.1.195), encoded by Thecc1EG000698t1 or Thecc1EG015570t3 or Thecc1EG007141t1 or Thecc1EG000946t1 or Thecc1EG000949t1 or Thecc1EG001323t1 or Thecc1EG000947t1.
- NADPH + O2 + H+ + p-Coumaroyl quinic acid → H2O + NADP + Chlorogenate in the endoplasmic_Reticulum_0. trans 5 O 4 coumaroyl D quinate NADPH oxygen oxidoreductase 3 hydorxylating r0 (EC 1.14.13.36), encoded by Thecc1EG023882t1.
- NADPH + O2 + H+ + Ferulaldehyde → H2O + NADP + 5-Hydroxyconiferaldehyde in the endoplasmic_Reticulum_0. rxn04426 (EC 1.14.13.-), encoded by Thecc1EG006794t1 or Thecc1EG000258t1.
- 4-Coumaroyl-CoA + Quinate → CoA + p-Coumaroyl quinic acid in the cytosol_0. p-coumaroyl-CoA:quinate hydroxycinnamoyltransferase (EC 2.3.1.133), encoded by unknown gene.
- NADPH + O2 + H+ + p-Coumaroyl quinic acid → H2O + NADP + Chlorogenate in the cytosol_0. trans 5 O 4 coumaroyl D quinate NADPH oxygen oxidoreductase 3 hydorxylating (EC 1.14.13.36), encoded by Thecc1EG023882t1.
- NADPH + O2 + H+ + 4-Coumaroylshikimate → H2O + NADP + (3R,4R,5R)-5-{[(2E)-3-(3,4-dihydroxyphenyl)prop-2-enoyl]oxy}-3,4-dihydroxycyclohex-1-ene-1-carboxylate in the endoplasmic_Reticulum_0. RXN-2581 (EC 1.14.13.36), encoded by Thecc1EG023882t1.
- NADP + Coniferol ⇌ NADPH + H+ + Ferulaldehyde in the cytosol_0. coniferyl alcohol:NADP+ oxidoreductase (EC 1.1.1.194, 1.1.1.195), encoded by Thecc1EG000698t1 or Thecc1EG015570t3 or Thecc1EG007141t1 or Thecc1EG000946t1 or Thecc1EG000949t1 or Thecc1EG001323t1 or Thecc1EG000947t1.
- NADPH + O2 + H+ + Ferulaldehyde → H2O + NADP + 5-Hydroxyconiferaldehyde in the cytosol_0. rxn04426 (EC 1.14.13.-), encoded by Thecc1EG006794t1 or Thecc1EG000258t1.
- UDP-glucose + Coniferol ⇌ UDP + Coniferin in the cytosol_0. UDPglucose:coniferyl-alcohol 4'-beta-D-glucosyltransferase (EC 2.4.1.111), encoded by unknown gene.
- H2O + Coniferin → beta-D-Glucose + Coniferol in the cytosol_0. Coniferin beta D glucosidase (EC 3.2.1.126), encoded by unknown gene.

Subsystem: Phenylpropanoid biosynthesis